Histidine metabolism in an organism or community that the file does not name
Subsystem of iPiccel954 (pnnl/p_celeri_GEM), a genome-scale metabolic model of an organism or community that the file does not name. It holds 20 reactions and 11 genes.

- ATP + 5-Phospho-alpha-D-ribose 1-diphosphate -> Diphosphate + 1-(5-Phosphoribosyl)-ATP in the cytosol. 1-(5-phospho-D-ribosyl)-ATP:diphosphate_phospho-alpha-D-ribosyl-transferase (EC 2.4.2.17), encoded by GENE4067132 or GENE4067132 or GENE4067132. Rhea 18473, 18474; KEGG R01071; MetaNetX MNXR96132.
- H2O + 1-(5-Phosphoribosyl)-ATP -> Diphosphate + 1-(5-Phosphoribosyl)-AMP in the cytosol. phosphoribosyl-ATP diphosphatase, cytosol (EC 3.6.1.31), encoded by GENE4067063. Rhea 22828, 22829; KEGG R04035; MetaNetX MNXR103155.
- H2O + 1-(5-Phosphoribosyl)-AMP -> 1-(5-Phosphoribosyl)-5-[(5-phosphoribosylamino)methylideneamino]imidazole-4-carboxamide in the cytosol. phosphoribosyl-AMP cyclohydrolase, cytosol (EC 3.5.4.19), encoded by GENE4067063. Rhea 20049, 20050; KEGG R04037; MetaNetX MNXR103154.
- 1-(5-Phosphoribosyl)-5-[(5-phosphoribosylamino)methylideneamino]imidazole-4-carboxamide -> 5-[(5-phospho-1-deoxyribulos-1-ylamino)methylideneamino]-1-(5-phosphoribosyl)imidazole-4-carboxamide in the cytosol. 1-(5-phosphoribosyl)-5-[(5-phosphoribosylamino)methylideneamino]imidazole-4-carboxamide isomerase, cytosol (EC 5.3.1.16), encoded by GENE4064531 or GENE4067791. Rhea 15469, 15470; KEGG R04640; MetaNetX MNXR103169.
- L-Glutamine + 5-[(5-phospho-1-deoxyribulos-1-ylamino)methylideneamino]-1-(5-phosphoribosyl)imidazole-4-carboxamide -> 5-Amino-1-(5-Phospho-D-ribosyl)imidazole-4-carboxamide + D-erythro-1-(Imidazol-4-yl)glycerol 3-phosphate + L-Glutamate in the cytosol. imizadole glycerol phosphate synthase, cytosol (EC 2.4.2.-, 4.1.3.-), encoded by GENE4064531. Rhea 24793, 24794; KEGG R04558; MetaNetX MNXR100811.
- D-erythro-1-(Imidazol-4-yl)glycerol 3-phosphate -> H2O + 3-(Imidazol-4-yl)-2-oxopropyl phosphate in the cytosol. imidazoleglycerol-phosphate dehydratase, cytosol (EC 4.2.1.19), encoded by GENE4064498. Rhea 11040, 11041; KEGG R03457; MetaNetX MNXR100813.
- 2-Oxoglutarate + L-Histidinol phosphate <-> L-Glutamate + 3-(Imidazol-4-yl)-2-oxopropyl phosphate in the cytosol. 5-Amino-2-oxopentanoate:2-oxoglutarate aminotransferase, cytosol (EC 2.6.1.9), encoded by GENE4072084. Rhea 23744, 23745; KEGG R03243; MetaNetX MNXR95852.
- H2O + Imidazole-4-acetaldehyde + Nicotinamide adenine dinucleotide -> Imidazole-4-acetate + Nicotinamide adenine dinucleotide - reduced in the cytosol. aldehyde dehydrogenase (NAD+), Imidazole-4-acetate forming, no gene assigned.
- 2-Oxoglutarate + L-Histidinol phosphate <-> L-Glutamate + 3-(Imidazol-4-yl)-2-oxopropyl phosphate in the chloroplast. 5-Amino-2-oxopentanoate:2-oxoglutarate aminotransferase, chloroplast (EC 2.6.1.9), encoded by GENE4072084. Rhea 23744, 23745; KEGG R03243; MetaNetX MNXR95852.
- H2O + L-Histidinol phosphate -> L-Histidinol + Phosphate in the cytosol. histidinol-phosphatase,_cytosol (EC 3.1.3.15), no gene assigned. Rhea 14465, 14466; KEGG R03013; MetaNetX MNXR100642.
- H2O + L-Histidinol + 2 Nicotinamide adenine dinucleotide -> L-Histidine + 2 Nicotinamide adenine dinucleotide - reduced in the cytosol. histidinol dehydrogenase, cytosol (EC 1.1.1.23), encoded by GENE4067639. Rhea 20641, 20642; KEGG R01158; MetaNetX MNXR100587.
- L-Histidine -> CO2 + Histamine in the cytosol. histidine_decarboxylase (EC 4.1.1.22, 4.1.1.28), encoded by GENE4067378 or GENE4064137. Rhea 20840, 20841; KEGG R01167; MetaNetX MNXR100581.
- ATP + L-Histidine + tRNA(His) -> AMP + L-Histidyl-tRNA(His) + Diphosphate in the cytosol. histidine---tRNA_ligase (EC 6.1.1.21), encoded by GENE4065746 or GENE4064740. KEGG R03655; MetaNetX MNXR100643.
- H2O + L-Histidinol phosphate -> L-Histidinol + Phosphate in the chloroplast. histidinol-phosphatase,_chloroplast (EC 3.1.3.15), no gene assigned. Rhea 14465, 14466; KEGG R03013; MetaNetX MNXR100642.
- H2O + L-Histidinol + 2 Nicotinamide adenine dinucleotide -> L-Histidine + 2 Nicotinamide adenine dinucleotide - reduced in the chloroplast. histidinol dehydrogenase, chloroplast (EC 1.1.1.23), encoded by GENE4067639. Rhea 20641, 20642; KEGG R01158; MetaNetX MNXR100587.
- H2O + 1-(5-Phosphoribosyl)-ATP -> Diphosphate + 1-(5-Phosphoribosyl)-AMP in the chloroplast. phosphoribosyl-ATP diphosphatase, chloroplast (EC 3.6.1.31), encoded by GENE4067063. Rhea 22828, 22829; KEGG R04035; MetaNetX MNXR103155.
- H2O + 1-(5-Phosphoribosyl)-AMP -> 1-(5-Phosphoribosyl)-5-[(5-phosphoribosylamino)methylideneamino]imidazole-4-carboxamide in the chloroplast. phosphoribosyl-AMP cyclohydrolase, chloroplast (EC 3.5.4.19), encoded by GENE4067063. Rhea 20049, 20050; KEGG R04037; MetaNetX MNXR103154.
- 1-(5-Phosphoribosyl)-5-[(5-phosphoribosylamino)methylideneamino]imidazole-4-carboxamide -> 5-[(5-phospho-1-deoxyribulos-1-ylamino)methylideneamino]-1-(5-phosphoribosyl)imidazole-4-carboxamide in the chloroplast. 1-(5-phosphoribosyl)-5-[(5-phosphoribosylamino)methylideneamino]imidazole-4-carboxamide isomerase, chloroplast (EC 5.3.1.16), encoded by GENE4064531 or GENE4067791. Rhea 15469, 15470; KEGG R04640; MetaNetX MNXR103169.
- L-Glutamine + 5-[(5-phospho-1-deoxyribulos-1-ylamino)methylideneamino]-1-(5-phosphoribosyl)imidazole-4-carboxamide -> 5-Amino-1-(5-Phospho-D-ribosyl)imidazole-4-carboxamide + D-erythro-1-(Imidazol-4-yl)glycerol 3-phosphate + L-Glutamate + H+ in the chloroplast. imizadole glycerol phosphate synthase, chloroplast (EC 2.4.2.-, 4.1.3.-), encoded by GENE4064531. Rhea 24793, 24794; KEGG R04558; MetaNetX MNXR100811.
- D-erythro-1-(Imidazol-4-yl)glycerol 3-phosphate -> H2O + 3-(Imidazol-4-yl)-2-oxopropyl phosphate in the chloroplast. imidazoleglycerol-phosphate dehydratase, chloroplast (EC 4.2.1.19), encoded by GENE4064498. Rhea 11040, 11041; KEGG R03457; MetaNetX MNXR100813.

Genes: GENE4067132, GENE4072084, GENE4067378, GENE4064137, GENE4067639, GENE4065746, GENE4064740, GENE4064498, GENE4064531, GENE4067063, GENE4067791